Microbial metabolism in diverse environments - 'Nostoc azollae' 0708
KEGG pathway naz01120
Organism: 'Nostoc azollae' 0708 (Prokaryotes > Bacteria > Cyanobacteriota > Trichormus)
Genes are placed on KEGG's reference pathway by orthology. The organism may not use every step.
Only part of this genome's gene assignments is listed here.
Class: Pathway map

## Reductive pentose phosphate cycle (Calvin cycle) (module M00165, complete in this genome)
1) CO2 + D-Ribulose 1,5-bisphosphate <=> 3-Phospho-D-glycerate. D-Ribulose 1,5-bisphosphate + CO2 + H2O <=> 2 3-Phospho-D-glycerate (R00024, EC 4.1.1.39). Catalysed by ribulose-bisphosphate carboxylase large chain: Aazo_2153; ribulose-bisphosphate carboxylase small chain: Aazo_2151.
2) 3-Phospho-D-glycerate <=> 3-Phospho-D-glyceroyl phosphate. ATP + 3-Phospho-D-glycerate <=> ADP + 3-Phospho-D-glyceroyl phosphate (R01512, EC 2.7.2.3). Catalysed by phosphoglycerate kinase: Aazo_4275.
3) 3-Phospho-D-glyceroyl phosphate <=> D-Glyceraldehyde 3-phosphate. D-Glyceraldehyde 3-phosphate + Orthophosphate + NAD+ <=> 3-Phospho-D-glyceroyl phosphate + NADH + H+ (R01061, EC 1.2.1.59). Catalysed by glyceraldehyde-3-phosphate dehydrogenase (NAD(P)+) (phosphorylating): Aazo_0813. Alternatively: D-Glyceraldehyde 3-phosphate + Orthophosphate + NADP+ <=> 3-Phospho-D-glyceroyl phosphate + NADPH + H+ (R01063, EC 1.2.1.59). Catalysed by glyceraldehyde-3-phosphate dehydrogenase (NAD(P)+) (phosphorylating): Aazo_0813.
4) D-Glyceraldehyde 3-phosphate <=> Glycerone phosphate (R01015, EC 5.3.1.1). Catalysed by triosephosphate isomerase (TIM): Aazo_1078.
5) D-Glyceraldehyde 3-phosphate + Glycerone phosphate <=> D-Fructose 1,6-bisphosphate. D-Fructose 1,6-bisphosphate <=> Glycerone phosphate + D-Glyceraldehyde 3-phosphate (R01068, EC 4.1.2.13). Catalysed by fructose-bisphosphate aldolase, class II: Aazo_4602; fructose-bisphosphate aldolase, class I: Aazo_2437.
6) D-Fructose 1,6-bisphosphate <=> D-Fructose 6-phosphate. D-Fructose 1,6-bisphosphate + H2O <=> D-Fructose 6-phosphate + Orthophosphate (R00762, EC 3.1.3.11). Catalysed by fructose-1,6-bisphosphatase I: Aazo_1089; fructose-1,6-bisphosphatase II / sedoheptulose-1,7-bisphosphatase: Aazo_2776.
7) D-Fructose 6-phosphate + D-Glyceraldehyde 3-phosphate <=> D-Erythrose 4-phosphate + D-Xylulose 5-phosphate (R01067, EC 2.2.1.1). Catalysed by transketolase: Aazo_0419, Aazo_1635.
8) D-Erythrose 4-phosphate + Glycerone phosphate <=> Sedoheptulose 1,7-bisphosphate. Sedoheptulose 1,7-bisphosphate <=> Glycerone phosphate + D-Erythrose 4-phosphate (R01829, EC 4.1.2.13). Catalysed by fructose-bisphosphate aldolase, class II: Aazo_4602; fructose-bisphosphate aldolase, class I: Aazo_2437.
9) From the product of step 7: D-Erythrose 4-phosphate + D-Fructose 6-phosphate <=> Sedoheptulose 7-phosphate + D-Glyceraldehyde 3-phosphate. Reaction R08575.
10) From the product of step 8: Sedoheptulose 1,7-bisphosphate <=> Sedoheptulose 7-phosphate. Sedoheptulose 1,7-bisphosphate + H2O <=> Sedoheptulose 7-phosphate + Orthophosphate (R01845, EC 3.1.3.11, 3.1.3.37). Catalysed by fructose-1,6-bisphosphatase II / sedoheptulose-1,7-bisphosphatase: Aazo_2776.
11) Sedoheptulose 7-phosphate + D-Glyceraldehyde 3-phosphate <=> D-Ribose 5-phosphate + D-Xylulose 5-phosphate (R01641, EC 2.2.1.1). Catalysed by transketolase: Aazo_0419, Aazo_1635.
12) D-Ribose 5-phosphate <=> D-Ribulose 5-phosphate (R01056, EC 5.3.1.6). Catalysed by ribose 5-phosphate isomerase A: Aazo_4401.
13) From the product of step 11: D-Xylulose 5-phosphate <=> D-Ribulose 5-phosphate. D-Ribulose 5-phosphate <=> D-Xylulose 5-phosphate (R01529, EC 5.1.3.1). Catalysed by ribulose-phosphate 3-epimerase: Aazo_3229.
14) D-Ribulose 5-phosphate <=> D-Ribulose 1,5-bisphosphate. ATP + D-Ribulose 5-phosphate <=> ADP + D-Ribulose 1,5-bisphosphate (R01523, EC 2.7.1.19). Catalysed by phosphoribulokinase: Aazo_0113, Aazo_4839.

## Pentose phosphate pathway, oxidative phase, glucose-6P => ribulose-5P (module M00006, complete in this genome)
1) beta-D-Glucose 6-phosphate <=> D-Glucono-1,5-lactone 6-phosphate. beta-D-Glucose 6-phosphate + NADP+ <=> D-Glucono-1,5-lactone 6-phosphate + NADPH + H+ (R02736, EC 1.1.1.363, 1.1.1.49). Catalysed by glucose-6-phosphate 1-dehydrogenase: Aazo_1091. Alternatively: beta-D-Glucose 6-phosphate + NAD+ <=> D-Glucono-1,5-lactone 6-phosphate + NADH + H+ (R10907, EC 1.1.1.363). Catalysed by glucose-6-phosphate 1-dehydrogenase: Aazo_1091.
2) D-Glucono-1,5-lactone 6-phosphate <=> 6-Phospho-D-gluconate. D-Glucono-1,5-lactone 6-phosphate + H2O <=> 6-Phospho-D-gluconate (R02035, EC 3.1.1.31). Catalysed by 6-phosphogluconolactonase: Aazo_1522.
3) 6-Phospho-D-gluconate <=> D-Ribulose 5-phosphate. 6-Phospho-D-gluconate + NADP+ <=> D-Ribulose 5-phosphate + CO2 + NADPH + H+ (R01528, EC 1.1.1.44). Catalysed by 6-phosphogluconate dehydrogenase: Aazo_1275. Alternatively: 6-Phospho-D-gluconate + NAD+ <=> D-Ribulose 5-phosphate + CO2 + NADH + H+ (R10221, EC 1.1.1.343). Catalysed by 6-phosphogluconate dehydrogenase: Aazo_1275.

## Pentose phosphate pathway (Pentose phosphate cycle) (module M00004, partly present)
1) beta-D-Glucose 6-phosphate <=> D-Glucono-1,5-lactone 6-phosphate. Reaction R02736 (Aazo_1091), as in step 1 of module M00006. Alternatively: Reaction R10907 (Aazo_1091), as in step 1 of module M00006.
2) D-Glucono-1,5-lactone 6-phosphate <=> 6-Phospho-D-gluconate. Reaction R02035 (Aazo_1522), as in step 2 of module M00006.
3) 6-Phospho-D-gluconate <=> D-Ribulose 5-phosphate. Reaction R01528 (Aazo_1275), as in step 3 of module M00006. Alternatively: Reaction R10221 (Aazo_1275), as in step 3 of module M00006.
4) D-Ribulose 5-phosphate <=> D-Xylulose 5-phosphate. Reaction R01529 (Aazo_3229), as in step 13 of module M00165.
5) From the product of step 3: D-Ribulose 5-phosphate <=> D-Ribose 5-phosphate. Reaction R01056 (Aazo_4401), as in step 12 of module M00165.
6) D-Ribose 5-phosphate + D-Xylulose 5-phosphate <=> Sedoheptulose 7-phosphate + D-Glyceraldehyde 3-phosphate. Reaction R01641 (Aazo_0419, Aazo_1635), as in step 11 of module M00165.
7) Sedoheptulose 7-phosphate + D-Glyceraldehyde 3-phosphate <=> D-Erythrose 4-phosphate + D-Fructose 6-phosphate. Reaction R08575.
8) D-Erythrose 4-phosphate + D-Xylulose 5-phosphate <=> D-Fructose 6-phosphate + D-Glyceraldehyde 3-phosphate. Reaction R01067 (Aazo_0419, Aazo_1635), as in step 7 of module M00165.
9) D-Fructose 6-phosphate <=> alpha-D-Glucose 6-phosphate. alpha-D-Glucose 6-phosphate <=> D-Fructose 6-phosphate (R13199, EC 5.3.1.9). Catalysed by glucose-6-phosphate isomerase: Aazo_2767.
10) alpha-D-Glucose 6-phosphate <=> beta-D-Glucose 6-phosphate (R02739, EC 5.3.1.9). Catalysed by glucose-6-phosphate isomerase: Aazo_2767.

## Assimilatory sulfate reduction, sulfate => H2S (module M00176, partly present)
1) Sulfate <=> Adenylyl sulfate. ATP + Sulfate <=> Diphosphate + Adenylyl sulfate (R00529, EC 2.7.7.4). Catalysed by sulfate adenylyltransferase: Aazo_1579.
2) Adenylyl sulfate <=> 3'-Phosphoadenylyl sulfate. Reaction R00509.
3) 3'-Phosphoadenylyl sulfate <=> Sulfite. Thioredoxin + 3'-Phosphoadenylyl sulfate <=> Thioredoxin disulfide + Sulfite + Adenosine 3',5'-bisphosphate (R02021, EC 1.8.4.8). Catalysed by phosphoadenosine phosphosulfate reductase: Aazo_3311.
4) Sulfite <=> Hydrogen sulfide. Hydrogen sulfide + 6 Oxidized ferredoxin + 3 H2O <=> Sulfite + 6 Reduced ferredoxin + 6 H+ (R00859, EC 1.8.7.1). Catalysed by sulfite reductase (ferredoxin): Aazo_5022.

## Further reactions
- Acetyl-CoA <=> Malonyl-CoA. ATP + Acetyl-CoA + HCO3- <=> ADP + Orthophosphate + Malonyl-CoA (R00742, EC 6.4.1.2). Catalysed by acetyl-CoA carboxylase, biotin carboxylase subunit: Aazo_0051; acetyl-CoA carboxylase carboxyl transferase subunit alpha: Aazo_3369; acetyl-CoA carboxylase carboxyl transferase subunit beta: Aazo_0969; acetyl-CoA carboxylase biotin carboxyl carrier protein: Aazo_0809.
- Succinate <=> Fumarate. Quinone + Succinate <=> Hydroquinone + Fumarate (R02164, EC 1.3.5.1). Catalysed by succinate dehydrogenase flavoprotein subunit: Aazo_1206; succinate dehydrogenase iron-sulfur subunit: Aazo_0058; succinate dehydrogenase cytochrome b subunit: Aazo_1632.
- Pyruvate <=> Phosphoenolpyruvate. ATP + Pyruvate + H2O <=> AMP + Phosphoenolpyruvate + Orthophosphate (R00199, EC 2.7.9.2). Catalysed by pyruvate, water dikinase: Aazo_0133.
- Phosphoenolpyruvate <=> Oxaloacetate. Orthophosphate + Oxaloacetate <=> H2O + Phosphoenolpyruvate + CO2 (R00345, EC 4.1.1.31). Catalysed by phosphoenolpyruvate carboxylase: Aazo_1696.
- Succinate <=> Succinyl-CoA. ATP + Succinate + CoA <=> ADP + Orthophosphate + Succinyl-CoA (R00405, EC 6.2.1.5). Catalysed by succinyl-CoA synthetase alpha subunit: Aazo_1151; succinyl-CoA synthetase beta subunit: Aazo_1152.
- 2-Oxoglutarate <=> Isocitrate. Isocitrate + NADP+ <=> 2-Oxoglutarate + CO2 + NADPH + H+ (R00267, EC 1.1.1.42). Catalysed by isocitrate dehydrogenase: Aazo_1215.
- Isocitrate <=> cis-Aconitate. Isocitrate <=> cis-Aconitate + H2O (R01900, EC 4.2.1.3). Catalysed by aconitate hydratase 2 / 2-methylisocitrate dehydratase: Aazo_3996.
- cis-Aconitate <=> Citrate. Citrate <=> cis-Aconitate + H2O (R01325, EC 4.2.1.3). Catalysed by aconitate hydratase 2 / 2-methylisocitrate dehydratase: Aazo_3996.
- Oxaloacetate + Acetyl-CoA <=> Citrate. Citrate + CoA <=> Acetyl-CoA + H2O + Oxaloacetate (R00351, EC 2.3.3.5). Catalysed by 2-methylcitrate synthase: Aazo_0404.
- Isocitrate <=> Oxalosuccinate. Isocitrate + NADP+ <=> Oxalosuccinate + NADPH + H+ (R01899, EC 1.1.1.42). Catalysed by isocitrate dehydrogenase: Aazo_1215.
- Oxalosuccinate <=> 2-Oxoglutarate. Oxalosuccinate <=> 2-Oxoglutarate + CO2 (R00268, EC 1.1.1.42). Catalysed by isocitrate dehydrogenase: Aazo_1215.
- 5-Oxopentanoate <=> Glutarate. 5-Oxopentanoate + NAD+ + H2O <=> Glutarate + NADH + H+ (R02401, EC 1.2.1.20). Catalysed by succinate-semialdehyde dehydrogenase / glutarate-semialdehyde dehydrogenase: Aazo_0839.
- (S)-2-Hydroxyglutarate <=> 2-Oxoglutarate. (S)-2-Hydroxyglutarate + Quinone <=> 2-Oxoglutarate + Hydroquinone (R12217, EC 1.1.5.13). Catalysed by (S)-2-hydroxyglutarate dehydrogenase: Aazo_3133.
- Glycine <=> L-Serine. 5,10-Methylenetetrahydrofolate + Glycine + H2O <=> Tetrahydrofolate + L-Serine (R00945, EC 2.1.2.1). Catalysed by glycine hydroxymethyltransferase: Aazo_4898.
- 2-Phospho-D-glycerate <=> Phosphoenolpyruvate. 2-Phospho-D-glycerate <=> Phosphoenolpyruvate + H2O (R00658, EC 4.2.1.11). Catalysed by enolase 1/2/3: Aazo_1631.
- Acetate <=> Acetyl phosphate. ATP + Acetate <=> ADP + Acetyl phosphate (R00315, EC 2.7.2.1). Catalysed by acetate kinase: Aazo_0354.
- Acetate <=> Acetyl-CoA. ATP + Acetate + CoA <=> AMP + Diphosphate + Acetyl-CoA (R00235, EC 6.2.1.1). Catalysed by acetyl-CoA synthetase: Aazo_5037.
- 10-Formyltetrahydrofolate <=> 5,10-Methenyltetrahydrofolate. 5,10-Methenyltetrahydrofolate + H2O <=> 10-Formyltetrahydrofolate + H+ (R01655, EC 3.5.4.9). Catalysed by methylenetetrahydrofolate dehydrogenase (NADP+) / methenyltetrahydrofolate cyclohydrolase: Aazo_1506.
- 5,10-Methenyltetrahydrofolate <=> 5,10-Methylenetetrahydrofolate. 5,10-Methylenetetrahydrofolate + NADP+ <=> 5,10-Methenyltetrahydrofolate + NADPH (R01220, EC 1.5.1.5). Catalysed by methylenetetrahydrofolate dehydrogenase (NADP+) / methenyltetrahydrofolate cyclohydrolase: Aazo_1506.
- 5,10-Methylenetetrahydrofolate <=> 5-Methyltetrahydrofolate. 5-Methyltetrahydrofolate + NAD+ <=> 5,10-Methylenetetrahydrofolate + NADH + H+ (R07168, EC 1.5.1.54). Catalysed by methylenetetrahydrofolate reductase (NADH): Aazo_4669.
- 5-Amino-6-(1-D-ribitylamino)uracil <=> 5-Amino-5-(4-hydroxybenzyl)-6-(D-ribitylimino)-5,6-dihydrouracil. 5-Amino-6-(1-D-ribitylamino)uracil + L-Tyrosine + S-Adenosyl-L-methionine <=> 5-Amino-5-(4-hydroxybenzyl)-6-(D-ribitylimino)-5,6-dihydrouracil + Iminoglycine + L-Methionine + 5'-Deoxyadenosine (R12161, EC 2.5.1.147). Catalysed by 5-amino-6-(D-ribitylamino)uracil---L-tyrosine 4-hydroxyphenyl transferase: Aazo_0194.
- 5-Amino-5-(4-hydroxybenzyl)-6-(D-ribitylimino)-5,6-dihydrouracil <=> 7,8-Didemethyl-8-hydroxy-5-deazariboflavin. 5-Amino-5-(4-hydroxybenzyl)-6-(D-ribitylimino)-5,6-dihydrouracil + S-Adenosyl-L-methionine <=> 7,8-Didemethyl-8-hydroxy-5-deazariboflavin + Ammonia + L-Methionine + 5'-Deoxyadenosine (R12162, EC 4.3.1.32). Catalysed by 7,8-didemethyl-8-hydroxy-5-deazariboflavin synthase: Aazo_0829.
- Maleic acid <=> Fumarate (R01087, EC 5.2.1.1). Catalysed by maleate isomerase: Aazo_2601.
- (2R)-O-Phospho-3-sulfolactate <=> (2R)-3-Sulfolactate. (2R)-O-Phospho-3-sulfolactate + H2O <=> (2R)-3-Sulfolactate + Orthophosphate (R05789, EC 3.1.3.71). Catalysed by 2-phosphosulfolactate phosphatase: Aazo_3763.
- L-Aspartate <=> 4-Phospho-L-aspartate. ATP + L-Aspartate <=> ADP + 4-Phospho-L-aspartate (R00480, EC 2.7.2.4). Catalysed by aspartate kinase: Aazo_2221.
- 4-Phospho-L-aspartate <=> L-Aspartate 4-semialdehyde. L-Aspartate 4-semialdehyde + Orthophosphate + NADP+ <=> 4-Phospho-L-aspartate + NADPH + H+ (R02291, EC 1.2.1.11). Catalysed by aspartate-semialdehyde dehydrogenase: Aazo_2919.
- 2-Dehydro-3-deoxy-6-phospho-D-gluconate <=> Pyruvate + D-Glyceraldehyde 3-phosphate. 2-Dehydro-3-deoxy-6-phospho-D-gluconate <=> D-Glyceraldehyde 3-phosphate + Pyruvate (R05605, EC 4.1.2.14). Catalysed by 2-dehydro-3-deoxyphosphogluconate aldolase / (4S)-4-hydroxy-2-oxoglutarate aldolase: Aazo_0527.
- Nitrite <=> Ammonia. Ammonia + 2 H2O + 6 Oxidized ferredoxin <=> Nitrite + 6 Reduced ferredoxin + 6 H+ (R00790, EC 1.7.7.1). Catalysed by ferredoxin-nitrite reductase: Aazo_0121.
- (Z)-But-2-ene-1,2,3-tricarboxylate <=> (2S,3R)-3-Hydroxybutane-1,2,3-tricarboxylate. (2S,3R)-3-Hydroxybutane-1,2,3-tricarboxylate <=> (Z)-But-2-ene-1,2,3-tricarboxylate + H2O (R04425, EC 4.2.1.99). Catalysed by aconitate hydratase 2 / 2-methylisocitrate dehydratase: Aazo_3996.
- Acetaldehyde <=> Acetate. Acetaldehyde + NAD+ + H2O <=> Acetate + NADH + H+ (R00710, EC 1.2.1.3). Catalysed by aldehyde dehydrogenase (NAD+): Aazo_2358.
- Acetylene <=> Ethylene. Acetylene + Reduced ferredoxin + 2 H+ + ATP + H2O <=> Ethylene + Oxidized ferredoxin + ADP + Orthophosphate (R05496, EC 1.18.6.1). Catalysed by nitrogenase molybdenum-iron protein alpha chain: Aazo_1353; nitrogenase iron protein NifH: Aazo_1354, Aazo_3855; nitrogenase molybdenum-iron protein beta chain: Aazo_1352.
- Glycolate <=> Glyoxylate. Glycolate + Oxygen <=> Glyoxylate + Hydrogen peroxide (R00475, EC 1.1.3.15). Catalysed by glycolate dehydrogenase FAD-linked subunit: Aazo_1664; glycolate dehydrogenase FAD-binding subunit: Aazo_0352; glycolate dehydrogenase iron-sulfur subunit: Aazo_0353.
- Glycolate <=> Glyoxylate. Glycolate + Acceptor <=> Glyoxylate + Reduced acceptor (R00476, EC 1.1.99.14). Catalysed by glycolate dehydrogenase FAD-linked subunit: Aazo_1664; glycolate dehydrogenase FAD-binding subunit: Aazo_0352; glycolate dehydrogenase iron-sulfur subunit: Aazo_0353.
- Pyruvate <=> Phosphoenolpyruvate. ATP + Pyruvate <=> ADP + Phosphoenolpyruvate (R00200, EC 2.7.1.40). Catalysed by pyruvate kinase: Aazo_2208.
- Pyruvate <=> Acetyl-CoA. Pyruvate + CoA + NAD+ <=> Acetyl-CoA + CO2 + NADH + H+ (R00209, EC 1.2.1.104). Catalysed by pyruvate dehydrogenase E1 component subunit alpha: Aazo_2058; pyruvate dehydrogenase E1 component subunit beta: Aazo_4540; dihydrolipoyl dehydrogenase: Aazo_0099; pyruvate dehydrogenase E2 component (dihydrolipoyllysine-residue acetyltransferase): Aazo_1439.
- Succinate semialdehyde <=> Succinate. Succinate semialdehyde + NAD+ + H2O <=> Succinate + NADH + H+ (R00713, EC 1.2.1.16). Catalysed by succinate-semialdehyde dehydrogenase / glutarate-semialdehyde dehydrogenase: Aazo_0839.
- Succinate semialdehyde <=> Succinate. Succinate semialdehyde + NADP+ + H2O <=> Succinate + NADPH + H+ (R00714, EC 1.2.1.16, 1.2.1.79). Catalysed by succinate-semialdehyde dehydrogenase / glutarate-semialdehyde dehydrogenase: Aazo_0839.
- L-Glutamate <=> L-Glutamine. 2 L-Glutamate + 2 Oxidized ferredoxin <=> L-Glutamine + 2-Oxoglutarate + 2 Reduced ferredoxin + 2 H+ (R00021, EC 1.4.7.1). Catalysed by glutamate synthase (ferredoxin): Aazo_0653.
- 2-Oxoglutarate <=> Succinyl-CoA. 2-Oxoglutarate + CoA + NAD+ <=> Succinyl-CoA + CO2 + NADH + H+ (R08549, EC 1.2.1.105). Catalysed by dihydrolipoyl dehydrogenase: Aazo_0099.
- L-Glutamate <=> L-Glutamyl-tRNA(Glu). tRNA(Glu) + L-Glutamate + ATP <=> L-Glutamyl-tRNA(Glu) + Diphosphate + AMP (R05578, EC 6.1.1.17). Catalysed by glutamyl-tRNA synthetase: Aazo_3060.
- L-Glutamyl-tRNA(Glu) <=> (S)-4-Amino-5-oxopentanoate. L-Glutamyl-tRNA(Glu) + NADPH + H+ <=> (S)-4-Amino-5-oxopentanoate + tRNA(Glu) + NADP+ (R04109, EC 1.2.1.70). Catalysed by glutamyl-tRNA reductase: Aazo_2775.
- (S)-4-Amino-5-oxopentanoate <=> 5-Aminolevulinate. 5-Aminolevulinate <=> (S)-4-Amino-5-oxopentanoate (R02272, EC 5.4.3.8). Catalysed by glutamate-1-semialdehyde 2,1-aminomutase: Aazo_2675.
- 5-Aminolevulinate <=> Porphobilinogen. 2 5-Aminolevulinate <=> Porphobilinogen + 2 H2O (R00036, EC 4.2.1.24). Catalysed by porphobilinogen synthase: Aazo_4544.
- Porphobilinogen <=> Hydroxymethylbilane. 4 Porphobilinogen + H2O <=> Hydroxymethylbilane + 4 Ammonia (R00084, EC 2.5.1.61). Catalysed by hydroxymethylbilane synthase: Aazo_5131.
- Hydroxymethylbilane <=> Uroporphyrinogen III. Hydroxymethylbilane <=> Uroporphyrinogen III + H2O (R03165, EC 4.2.1.75). Catalysed by uroporphyrinogen-III synthase: Aazo_2092.
- Uroporphyrinogen III <=> Precorrin 2. 2 S-Adenosyl-L-methionine + Uroporphyrinogen III <=> 2 S-Adenosyl-L-homocysteine + Precorrin 2 (R03194, EC 2.1.1.107). Catalysed by uroporphyrin-III C-methyltransferase: Aazo_3492.
- 3-Phospho-D-glycerate <=> 3-Phosphonooxypyruvate. 3-Phospho-D-glycerate + NAD+ <=> 3-Phosphonooxypyruvate + NADH + H+ (R01513, EC 1.1.1.95). Catalysed by D-3-phosphoglycerate dehydrogenase / 2-oxoglutarate reductase: Aazo_2156.
- D-Fructose 6-phosphate <=> D-Erythrose 4-phosphate. D-Fructose 6-phosphate + Orthophosphate <=> Acetyl phosphate + D-Erythrose 4-phosphate + H2O (R00761, EC 4.1.2.22). Catalysed by xylulose-5-phosphate/fructose-6-phosphate phosphoketolase: Aazo_1827.
- D-Ribose 5-phosphate <=> 5-Phospho-alpha-D-ribose 1-diphosphate. ATP + D-Ribose 5-phosphate <=> AMP + 5-Phospho-alpha-D-ribose 1-diphosphate (R01049, EC 2.7.6.1). Catalysed by ribose-phosphate pyrophosphokinase: Aazo_4372.
- L-Serine <=> O-Acetyl-L-serine. L-Serine + Acetyl-CoA <=> O-Acetyl-L-serine + CoA (R00586, EC 2.3.1.30). Catalysed by serine O-acetyltransferase: Aazo_1129.
- Hydrogen sulfide + O-Acetyl-L-serine <=> Acetate + L-Cysteine. O-Acetyl-L-serine + Hydrogen sulfide <=> L-Cysteine + Acetate (R00897, EC 2.5.1.47). Catalysed by cysteine synthase: Aazo_3400, Aazo_3782.
- L-Serine <=> 5,10-Methylenetetrahydromethanopterin. L-Serine + 5,6,7,8-Tetrahydromethanopterin <=> 5,10-Methylenetetrahydromethanopterin + Glycine + H2O (R09099, EC 2.1.2.1). Catalysed by glycine hydroxymethyltransferase: Aazo_4898.
- 2-Phospho-D-glycerate <=> 3-Phospho-D-glycerate (R01518, EC 5.4.2.12). Catalysed by 2,3-bisphosphoglycerate-independent phosphoglycerate mutase: Aazo_2546.
- alpha-D-Glucose 6-phosphate <=> beta-D-Fructose 6-phosphate (R02740, EC 5.3.1.9). Catalysed by glucose-6-phosphate isomerase: Aazo_2767.
- 4-Hydroxybenzoate <=> Phenol. 4-Hydroxybenzoate <=> Phenol + CO2 (R01238, EC 4.1.1.61). Catalysed by flavin prenyltransferase: Aazo_1801.
- S-(Hydroxymethyl)glutathione <=> S-Formylglutathione. S-(Hydroxymethyl)glutathione + NAD+ <=> S-Formylglutathione + NADH + H+ (R06983, EC 1.1.1.284). Catalysed by S-(hydroxymethyl)glutathione dehydrogenase / alcohol dehydrogenase: Aazo_4639.
- S-Formylglutathione <=> Formate. S-Formylglutathione + H2O <=> Formate + Glutathione (R00527, EC 3.1.2.12). Catalysed by S-formylglutathione hydrolase: Aazo_4638.
- D-Gluconic acid <=> 6-Phospho-D-gluconate. ATP + D-Gluconic acid <=> ADP + 6-Phospho-D-gluconate (R01737, EC 2.7.1.12). Catalysed by gluconokinase: Aazo_4429.
- L-Aspartate 4-semialdehyde <=> (2S,4S)-4-Hydroxy-2,3,4,5-tetrahydrodipicolinate. L-Aspartate 4-semialdehyde + Pyruvate <=> (2S,4S)-4-Hydroxy-2,3,4,5-tetrahydrodipicolinate + H2O (R10147, EC 4.3.3.7). Catalysed by 4-hydroxy-tetrahydrodipicolinate synthase: Aazo_2918.
- Ammonia <=> L-Glutamine. ATP + L-Glutamate + Ammonia <=> ADP + Orthophosphate + L-Glutamine (R00253, EC 6.3.1.2). Catalysed by glutamine synthetase: Aazo_3715.
- Acrylic acid <=> Acrylamide. Acrylic acid + Ammonia <=> Acrylamide + H2O (R05551, EC 3.5.1.4). Catalysed by amidase: Aazo_0334.
- Sulfate <=> Adenylyl sulfate. ADP + Sulfate <=> Orthophosphate + Adenylyl sulfate (R00530, EC 2.7.7.5). Catalysed by sulfate adenylyltransferase (ADP) / ATP adenylyltransferase: Aazo_3644.
- 3'-Phosphoadenylyl sulfate <=> Adenylyl sulfate. 3'-Phosphoadenylyl sulfate + H2O <=> Adenylyl sulfate + Orthophosphate (R00508, EC 3.1.3.7). Catalysed by 3'(2'), 5'-bisphosphate nucleotidase: Aazo_1912.
- Nitrogen <=> Ammonia. 16 ATP + Nitrogen + 8 Reduced ferredoxin + 8 H+ + 16 H2O <=> 16 Orthophosphate + 16 ADP + 8 Oxidized ferredoxin + 2 Ammonia + Hydrogen (R05185, EC 1.18.6.1). Catalysed by nitrogenase molybdenum-iron protein alpha chain: Aazo_1353; nitrogenase iron protein NifH: Aazo_1354, Aazo_3855; nitrogenase molybdenum-iron protein beta chain: Aazo_1352.
- Thiosulfate <=> Sulfite. Thiosulfate + Cyanide ion <=> Sulfite + Thiocyanate (R01931, EC 2.8.1.1). Catalysed by thiosulfate/3-mercaptopyruvate sulfurtransferase: Aazo_2346.
- D-Glucose 1-phosphate <=> UDP-glucose. UTP + D-Glucose 1-phosphate <=> Diphosphate + UDP-glucose (R00289, EC 2.7.7.9). Catalysed by UTP---glucose-1-phosphate uridylyltransferase: Aazo_1847.
- UDP-glucose <=> UDP-glucuronate. UDP-glucose + H2O + 2 NAD+ <=> UDP-glucuronate + 2 NADH + 2 H+ (R00286, EC 1.1.1.22). Catalysed by UDPglucose 6-dehydrogenase: Aazo_2628.
- Ethanol <=> Acetaldehyde. Ethanol + NAD+ <=> Acetaldehyde + NADH + H+ (R00754, EC 1.1.1.1). Catalysed by S-(hydroxymethyl)glutathione dehydrogenase / alcohol dehydrogenase: Aazo_4639.
- D-Fructose 1-phosphate <=> Glycerone phosphate. D-Fructose 1-phosphate <=> Glycerone phosphate + D-Glyceraldehyde (R02568, EC 4.1.2.13). Catalysed by fructose-bisphosphate aldolase, class II: Aazo_4602; fructose-bisphosphate aldolase, class I: Aazo_2437.
- beta-D-Glucose <=> beta-D-Glucose 6-phosphate. ATP + beta-D-Glucose <=> ADP + beta-D-Glucose 6-phosphate (R01600, EC 2.7.1.2). Catalysed by glucokinase: Aazo_0771; glucokinase: Aazo_1566.
- beta-D-Glucose <=> beta-D-Glucose 6-phosphate. Polyphosphate + beta-D-Glucose <=> Polyphosphate + beta-D-Glucose 6-phosphate (R02187, EC 2.7.1.63). Catalysed by polyphosphate glucokinase: Aazo_3899.
- alpha-D-Glucose <=> alpha-D-Glucose 6-phosphate. ATP + alpha-D-Glucose <=> ADP + alpha-D-Glucose 6-phosphate (R01786, EC 2.7.1.2). Catalysed by glucokinase: Aazo_0771; glucokinase: Aazo_1566.
- alpha-D-Glucose <=> alpha-D-Glucose 6-phosphate. Polyphosphate + alpha-D-Glucose <=> Polyphosphate + alpha-D-Glucose 6-phosphate (R02189, EC 2.7.1.63). Catalysed by polyphosphate glucokinase: Aazo_3899.
- Pyridoxine <=> Pyridoxal. Pyridoxine + NADP+ <=> Pyridoxal + NADPH + H+ (R01708, EC 1.1.1.65). Catalysed by pyridoxine 4-dehydrogenase: Aazo_3297.
- Pyridoxamine <=> Pyridoxal. Pyridoxamine + H2O + Oxygen <=> Pyridoxal + Ammonia + Hydrogen peroxide (R01710, EC 1.4.3.5). Catalysed by pyridoxamine 5'-phosphate oxidase: Aazo_1850.
- Pyridoxine <=> Pyridoxal. Pyridoxine + Oxygen <=> Pyridoxal + Hydrogen peroxide (R01711, EC 1.4.3.5). Catalysed by pyridoxamine 5'-phosphate oxidase: Aazo_1850.
- L-Homoserine <=> O-Phospho-L-homoserine. ATP + L-Homoserine <=> ADP + O-Phospho-L-homoserine (R01771, EC 2.7.1.39). Catalysed by homoserine kinase: Aazo_2880.
- O-Phospho-L-homoserine <=> L-Threonine. O-Phospho-L-homoserine + H2O <=> L-Threonine + Orthophosphate (R01466, EC 4.2.3.1). Catalysed by threonine synthase: Aazo_1254.
- L-Homoserine <=> L-Aspartate 4-semialdehyde. L-Homoserine + NAD+ <=> L-Aspartate 4-semialdehyde + NADH + H+ (R01773, EC 1.1.1.3). Catalysed by homoserine dehydrogenase: Aazo_4841.
- L-Homoserine <=> L-Aspartate 4-semialdehyde. L-Homoserine + NADP+ <=> L-Aspartate 4-semialdehyde + NADPH + H+ (R01775, EC 1.1.1.3). Catalysed by homoserine dehydrogenase: Aazo_4841.
- LL-2,6-Diaminoheptanedioate <=> meso-2,6-Diaminoheptanedioate (R02735, EC 5.1.1.7). Catalysed by diaminopimelate epimerase: Aazo_1418.
- meso-2,6-Diaminoheptanedioate <=> L-Lysine. meso-2,6-Diaminoheptanedioate <=> L-Lysine + CO2 (R00451, EC 4.1.1.20). Catalysed by diaminopimelate decarboxylase: Aazo_4736.
- 2,3,4,5-Tetrahydrodipicolinate <=> (2S,4S)-4-Hydroxy-2,3,4,5-tetrahydrodipicolinate. 2,3,4,5-Tetrahydrodipicolinate + NAD+ + H2O <=> (2S,4S)-4-Hydroxy-2,3,4,5-tetrahydrodipicolinate + NADH + H+ (R04198, EC 1.17.1.8). Catalysed by 4-hydroxy-tetrahydrodipicolinate reductase: Aazo_1909.
- 2,3,4,5-Tetrahydrodipicolinate <=> (2S,4S)-4-Hydroxy-2,3,4,5-tetrahydrodipicolinate. 2,3,4,5-Tetrahydrodipicolinate + NADP+ + H2O <=> (2S,4S)-4-Hydroxy-2,3,4,5-tetrahydrodipicolinate + NADPH + H+ (R04199, EC 1.17.1.8). Catalysed by 4-hydroxy-tetrahydrodipicolinate reductase: Aazo_1909.
- N-Succinyl-LL-2,6-diaminoheptanedioate <=> N-Succinyl-2-L-amino-6-oxoheptanedioate. N-Succinyl-LL-2,6-diaminoheptanedioate + 2-Oxoglutarate <=> N-Succinyl-2-L-amino-6-oxoheptanedioate + L-Glutamate (R04475, EC 2.6.1.17). Catalysed by acetylornithine/N-succinyldiaminopimelate aminotransferase: Aazo_3003.
- Chloroacetaldehyde <=> Chloroacetic acid. Chloroacetaldehyde + NAD+ + H2O <=> Chloroacetic acid + NADH + H+ (R05286, EC 1.2.1.3). Catalysed by aldehyde dehydrogenase (NAD+): Aazo_2358.
- trans-3-Chloro-2-propene-1-ol <=> trans-3-Chloroallyl aldehyde. trans-3-Chloro-2-propene-1-ol + NAD+ <=> trans-3-Chloroallyl aldehyde + NADH + H+ (R05233, EC 1.1.1.1). Catalysed by S-(hydroxymethyl)glutathione dehydrogenase / alcohol dehydrogenase: Aazo_4639.
- trans-3-Chloroallyl aldehyde <=> trans-3-Chloroacrylic acid. trans-3-Chloroallyl aldehyde + H2O <=> trans-3-Chloroacrylic acid + 2 H+ (R05237, EC 1.2.1.3). Catalysed by aldehyde dehydrogenase (NAD+): Aazo_2358.
- cis-3-Chloro-2-propene-1-ol <=> cis-3-Chloroallyl aldehyde. cis-3-Chloro-2-propene-1-ol + NAD+ <=> cis-3-Chloroallyl aldehyde + NADH + H+ (R05234, EC 1.1.1.1). Catalysed by S-(hydroxymethyl)glutathione dehydrogenase / alcohol dehydrogenase: Aazo_4639.
- cis-3-Chloroallyl aldehyde <=> cis-3-Chloroacrylic acid. cis-3-Chloroallyl aldehyde + H2O <=> cis-3-Chloroacrylic acid + 2 H+ (R05238, EC 1.2.1.3). Catalysed by aldehyde dehydrogenase (NAD+): Aazo_2358.
- 1-Hydroxymethylnaphthalene <=> 1-Naphthaldehyde. 1-Hydroxymethylnaphthalene + NAD+ <=> 1-Naphthaldehyde + NADH + H+ (R06917, EC 1.1.1.1). Catalysed by S-(hydroxymethyl)glutathione dehydrogenase / alcohol dehydrogenase: Aazo_4639.
- (2-Naphthyl)methanol <=> 2-Naphthaldehyde. (2-Naphthyl)methanol + NAD+ <=> 2-Naphthaldehyde + NADH + H+ (R06927, EC 1.1.1.1). Catalysed by S-(hydroxymethyl)glutathione dehydrogenase / alcohol dehydrogenase: Aazo_4639.
- 2-Phenylacetamide <=> Phenylacetic acid. 2-Phenylacetamide + H2O <=> Phenylacetic acid + Ammonia (R02540, EC 3.5.1.4). Catalysed by amidase: Aazo_0334.
- Benzamide <=> Benzoate. Benzamide + H2O <=> Benzoate + Ammonia (R05590, EC 3.5.1.4). Catalysed by amidase: Aazo_0334.
- 2,4-Diamino-6-nitrotoluene <=> 2,4-Diamino-6-hydroxylaminotoluene (R08034, EC 1.12.99.6). Catalysed by uptake hydrogenase small subunit: Aazo_3866; uptake hydrogenase large subunit: Aazo_3865.

## Modules complete in this genome
- Pentose phosphate pathway, oxidative phase, glucose-6P => ribulose-5P (M00006)
- Pentose phosphate pathway, non-oxidative phase, fructose-6P => ribose-5P (M00007)
- Reductive pentose phosphate cycle (Calvin cycle) (M00165)
- Nitrogen fixation, nitrogen => ammonia (M00175)
